SRR9205666.asm1 (Gibbons-Lab/2021_microbiome_course_data): Vitamin B6 metabolism
Organism: an organism or community that the file does not name
3 reactions and 2 genes.
The model file names no subsystems; reactions are grouped by the subsystem or pathway that their identifiers have in BiGG, VMH, KEGG or MetaCyc, so a group may be only a fragment of its pathway.

1. Pyridoxamine-pyruvic transaminase (PDYXPT_c)
   Pyridoxamine + Pyruvate <=> L-Alanine + Pyridoxal  (cytosol)

2. Pyridoxine:NADP+ 4-oxidoreductase (PYDXOR), EC 1.1.1.65
   H+ + NADPH + Pyridoxal => NADP+ + Pyridoxine  (cytosol)
   Genes: k141_0_38

3. Pyridoxine oxidase (PYDXNO), EC 1.1.3.12, 1.4.3.5
   O2 + Pyridoxine => Hydrogen peroxide + Pyridoxal  (cytosol)
   Genes: k141_97_68